Gut microbiome atlas model msp_0154: alpha-Linolenic acid metabolism
Organism: Fusicatenibacter saccharivorans (metagenomic species pangenome msp_0154)
3 reactions.
The model file names no subsystems; reactions are grouped by the subsystem or pathway that their identifiers have in BiGG, VMH, KEGG or MetaCyc, so a group may be only a fragment of its pathway.

1. rxn07679, EC 4.2.1.17, 4.2.1.74
   H2O + trans-2-Enoyl-OPC8-CoA -> 3-Hydroxy-OPC8-CoA  (cytosol)

2. rxn07683, EC 4.2.1.17, 4.2.1.74
   H2O + trans-2-Enoyl-OPC6-CoA -> 3-Hydroxy-OPC6-CoA  (cytosol)

3. rxn07687, EC 4.2.1.17, 4.2.1.74
   H2O + trans-2-Enoyl-OPC4-CoA -> 3-Hydroxy-OPC4-CoA  (cytosol)